Pathway: Metabolic pathways - Catalinimonas niigatensis (part 1 of 3)
KEGG pathway cnq01100
Organism: Catalinimonas niigatensis (Prokaryotes > Bacteria > Bacteroidota > Catalinimonas)
Genes are placed on KEGG's reference pathway by orthology. The organism may not use every step.
Only part of this genome's gene assignments is listed here.
Class: Pathway map

[Heme biosynthesis, plants and bacteria, glutamate => heme (module M00121, complete in this genome)]
(1) L-Glutamate <=> L-Glutamyl-tRNA(Glu). tRNA(Glu) + L-Glutamate + ATP <=> L-Glutamyl-tRNA(Glu) + Diphosphate + AMP (R05578, EC 6.1.1.17). Catalysed by glutamyl-tRNA synthetase: gltX (PZB72_16145).
(2) L-Glutamyl-tRNA(Glu) <=> (S)-4-Amino-5-oxopentanoate. L-Glutamyl-tRNA(Glu) + NADPH + H+ <=> (S)-4-Amino-5-oxopentanoate + tRNA(Glu) + NADP+ (R04109, EC 1.2.1.70). Catalysed by glutamyl-tRNA reductase: hemA (PZB72_07875).
(3) (S)-4-Amino-5-oxopentanoate <=> 5-Aminolevulinate. 5-Aminolevulinate <=> (S)-4-Amino-5-oxopentanoate (R02272, EC 5.4.3.8). Catalysed by glutamate-1-semialdehyde 2,1-aminomutase: hemL (PZB72_08640).
(4) 5-Aminolevulinate <=> Porphobilinogen. 2 5-Aminolevulinate <=> Porphobilinogen + 2 H2O (R00036, EC 4.2.1.24). Catalysed by porphobilinogen synthase: hemB (PZB72_26750).
(5) Porphobilinogen <=> Hydroxymethylbilane. 4 Porphobilinogen + H2O <=> Hydroxymethylbilane + 4 Ammonia (R00084, EC 2.5.1.61). Catalysed by hydroxymethylbilane synthase: hemC (PZB72_07725).
(6) Hydroxymethylbilane <=> Uroporphyrinogen III. Reaction R03165.
(7) Uroporphyrinogen III <=> Coproporphyrinogen III. Uroporphyrinogen III <=> Coproporphyrinogen III + 4 CO2 (R03197, EC 4.1.1.37). Catalysed by uroporphyrinogen decarboxylase: hemE (PZB72_21535).
(8) Coproporphyrinogen III <=> Protoporphyrinogen IX. Coproporphyrinogen III + Oxygen <=> Protoporphyrinogen IX + 2 CO2 + 2 H2O (R03220, EC 1.3.3.3). Catalysed by coproporphyrinogen III oxidase: hemF (PZB72_11895). Alternatively: Coproporphyrinogen III + 2 S-Adenosyl-L-methionine <=> Protoporphyrinogen IX + 2 CO2 + 2 L-Methionine + 2 5'-Deoxyadenosine (R06895, EC 1.3.98.3). Catalysed by oxygen-independent coproporphyrinogen III oxidase: hemN (PZB72_06825).
(9) Protoporphyrinogen IX <=> Protoporphyrin. Protoporphyrinogen IX + 3 Oxygen <=> Protoporphyrin + 3 Hydrogen peroxide (R03222, EC 1.3.3.4). Catalysed by protoporphyrinogen/coproporphyrinogen III oxidase: hemG (PZB72_25985).
(10) Protoporphyrin <=> Heme. Protoporphyrin + Fe2+ <=> Heme + 2 H+ (R00310, EC 4.98.1.1). Catalysed by protoporphyrin/coproporphyrin ferrochelatase: hemH (PZB72_14175).

[Valine/isoleucine biosynthesis, pyruvate => valine / 2-oxobutanoate => isoleucine (module M00019, complete in this genome)]
(1) Pyruvate <=> (S)-2-Acetolactate. (S)-2-Acetolactate + CO2 <=> 2 Pyruvate (R00226, EC 2.2.1.6). Catalysed by acetolactate synthase I/II/III large subunit: ilvB (PZB72_01810); acetolactate synthase I/III small subunit: ilvN (PZB72_01815).
(2) (S)-2-Acetolactate <=> 3-Hydroxy-3-methyl-2-oxobutanoic acid (R05071, EC 1.1.1.86). Catalysed by ketol-acid reductoisomerase: ilvC (PZB72_01820).
(3) 3-Hydroxy-3-methyl-2-oxobutanoic acid => (R)-2,3-Dihydroxy-3-methylbutanoate. (R)-2,3-Dihydroxy-3-methylbutanoate + NADP+ <=> 3-Hydroxy-3-methyl-2-oxobutanoic acid + NADPH + H+ (R04440, EC 1.1.1.86). Catalysed by ketol-acid reductoisomerase: ilvC.
* Alternative to steps 2-3: (S)-2-Acetolactate => (R)-2,3-Dihydroxy-3-methylbutanoate. (R)-2,3-Dihydroxy-3-methylbutanoate + NADP+ <=> (S)-2-Acetolactate + NADPH + H+ (R04439, EC 1.1.1.86). Catalysed by ketol-acid reductoisomerase: ilvC.
(4) (R)-2,3-Dihydroxy-3-methylbutanoate <=> 3-Methyl-2-oxobutanoic acid. (R)-2,3-Dihydroxy-3-methylbutanoate <=> 3-Methyl-2-oxobutanoic acid + H2O (R04441, EC 4.2.1.9). Catalysed by dihydroxy-acid dehydratase: ilvD (PZB72_01805).
(5) 3-Methyl-2-oxobutanoic acid <=> L-Valine. Reaction R01214.
(6) New starting compound: 2-Oxobutanoate <=> (S)-2-Aceto-2-hydroxybutanoate. Pyruvate + 2-Oxobutanoate <=> (S)-2-Aceto-2-hydroxybutanoate + CO2 (R08648, EC 2.2.1.6). Catalysed by acetolactate synthase I/II/III large subunit: ilvB; acetolactate synthase I/III small subunit: ilvN.
(7) (S)-2-Aceto-2-hydroxybutanoate <=> (R)-3-Hydroxy-3-methyl-2-oxopentanoate (R05069, EC 1.1.1.86). Catalysed by ketol-acid reductoisomerase: ilvC.
(8) (R)-3-Hydroxy-3-methyl-2-oxopentanoate => (R)-2,3-Dihydroxy-3-methylpentanoate. (R)-2,3-Dihydroxy-3-methylpentanoate + NADP+ <=> (R)-3-Hydroxy-3-methyl-2-oxopentanoate + NADPH + H+ (R05068, EC 1.1.1.86). Catalysed by ketol-acid reductoisomerase: ilvC.
(9) (R)-2,3-Dihydroxy-3-methylpentanoate <=> (S)-3-Methyl-2-oxopentanoic acid. (R)-2,3-Dihydroxy-3-methylpentanoate <=> (S)-3-Methyl-2-oxopentanoic acid + H2O (R05070, EC 4.2.1.9). Catalysed by dihydroxy-acid dehydratase: ilvD.
(10) (S)-3-Methyl-2-oxopentanoic acid <=> L-Isoleucine. Reaction R02199.

[Glycolysis (Embden-Meyerhof pathway), glucose => pyruvate (module M00001, complete in this genome)]
(1) alpha-D-Glucose <=> alpha-D-Glucose 6-phosphate. Polyphosphate + alpha-D-Glucose <=> Polyphosphate + alpha-D-Glucose 6-phosphate (R02189, EC 2.7.1.63). Catalysed by polyphosphate glucokinase: PZB72_19305.
(2) alpha-D-Glucose 6-phosphate <=> D-Fructose 6-phosphate (R13199, EC 5.3.1.9). Catalysed by glucose-6-phosphate isomerase: pgi (PZB72_13570).
(3) D-Fructose 6-phosphate <=> D-Fructose 1,6-bisphosphate. ATP + D-Fructose 6-phosphate <=> ADP + D-Fructose 1,6-bisphosphate (R00756, EC 2.7.1.11). Catalysed by 6-phosphofructokinase 1: pfkA (PZB72_04590).
(4) D-Fructose 1,6-bisphosphate <=> Glycerone phosphate + D-Glyceraldehyde 3-phosphate (R01068, EC 4.1.2.13). Catalysed by fructose-bisphosphate aldolase, class II: fbaA (PZB72_17820).
(5) Glycerone phosphate <=> D-Glyceraldehyde 3-phosphate. D-Glyceraldehyde 3-phosphate <=> Glycerone phosphate (R01015, EC 5.3.1.1). Catalysed by triosephosphate isomerase (TIM): tpiA (PZB72_15540).
(6) D-Glyceraldehyde 3-phosphate <=> 3-Phospho-D-glyceroyl phosphate. Reaction R01061 or R01063.
(7) 3-Phospho-D-glyceroyl phosphate <=> 3-Phospho-D-glycerate. ATP + 3-Phospho-D-glycerate <=> ADP + 3-Phospho-D-glyceroyl phosphate (R01512, EC 2.7.2.3). Catalysed by phosphoglycerate kinase: PZB72_22050.
(8) 3-Phospho-D-glycerate <=> 2-Phospho-D-glycerate. 2-Phospho-D-glycerate <=> 3-Phospho-D-glycerate (R01518, EC 5.4.2.12). Catalysed by 2,3-bisphosphoglycerate-independent phosphoglycerate mutase: gpmI (PZB72_07920).
(9) 2-Phospho-D-glycerate <=> Phosphoenolpyruvate. 2-Phospho-D-glycerate <=> Phosphoenolpyruvate + H2O (R00658, EC 4.2.1.11). Catalysed by enolase 1/2/3: eno (PZB72_08835).
(10) Phosphoenolpyruvate <=> Pyruvate. ATP + Pyruvate <=> ADP + Phosphoenolpyruvate (R00200, EC 2.7.1.40). Catalysed by pyruvate kinase: pyk (PZB72_26505).

[De novo purine biosynthesis, PRPP + glutamine => IMP (module M00048, complete in this genome)]
(1) 5-Phospho-alpha-D-ribose 1-diphosphate + L-Glutamine <=> 5-Phosphoribosylamine. Reaction R01072.
(2) 5-Phosphoribosylamine <=> 5'-Phosphoribosylglycinamide. ATP + 5-Phosphoribosylamine + Glycine <=> ADP + Orthophosphate + 5'-Phosphoribosylglycinamide (R04144, EC 6.3.4.13). Catalysed by phosphoribosylamine---glycine ligase: purD (PZB72_01220).
(3) 5'-Phosphoribosylglycinamide <=> 5'-Phosphoribosyl-N-formylglycinamide. Reaction R04325 or R06974.
(4) 5'-Phosphoribosyl-N-formylglycinamide <=> 2-(Formamido)-N1-(5'-phosphoribosyl)acetamidine. ATP + 5'-Phosphoribosyl-N-formylglycinamide + L-Glutamine + H2O <=> ADP + Orthophosphate + 2-(Formamido)-N1-(5'-phosphoribosyl)acetamidine + L-Glutamate (R04463, EC 6.3.5.3). Catalysed by phosphoribosylformylglycinamidine synthase subunit PurS: purS (PZB72_24705); phosphoribosylformylglycinamidine synthase subunit PurQ / glutaminase: purQ (PZB72_02375); phosphoribosylformylglycinamidine synthase subunit PurL: purL (PZB72_26755).
(5) 2-(Formamido)-N1-(5'-phosphoribosyl)acetamidine <=> Aminoimidazole ribotide. ATP + 2-(Formamido)-N1-(5'-phosphoribosyl)acetamidine <=> ADP + Orthophosphate + Aminoimidazole ribotide (R04208, EC 6.3.3.1). Catalysed by phosphoribosylformylglycinamidine cyclo-ligase: PZB72_13435.
(6) Aminoimidazole ribotide <=> 5-Carboxyamino-1-(5-phospho-D-ribosyl)imidazole. Reaction R07404.
(7) 5-Carboxyamino-1-(5-phospho-D-ribosyl)imidazole <=> 1-(5-Phospho-D-ribosyl)-5-amino-4-imidazolecarboxylate (R07405, EC 5.4.99.18). Catalysed by 5-(carboxyamino)imidazole ribonucleotide mutase: purE (PZB72_15805).
(8) 1-(5-Phospho-D-ribosyl)-5-amino-4-imidazolecarboxylate <=> 1-(5'-Phosphoribosyl)-5-amino-4-(N-succinocarboxamide)-imidazole. Reaction R04591.
(9) 1-(5'-Phosphoribosyl)-5-amino-4-(N-succinocarboxamide)-imidazole <=> 1-(5'-Phosphoribosyl)-5-amino-4-imidazolecarboxamide. 1-(5'-Phosphoribosyl)-5-amino-4-(N-succinocarboxamide)-imidazole <=> Fumarate + 1-(5'-Phosphoribosyl)-5-amino-4-imidazolecarboxamide (R04559, EC 4.3.2.2). Catalysed by adenylosuccinate lyase: purB (PZB72_22505).
(10) 1-(5'-Phosphoribosyl)-5-amino-4-imidazolecarboxamide <=> 1-(5'-Phosphoribosyl)-5-formamido-4-imidazolecarboxamide. 10-Formyltetrahydrofolate + 1-(5'-Phosphoribosyl)-5-amino-4-imidazolecarboxamide <=> Tetrahydrofolate + 1-(5'-Phosphoribosyl)-5-formamido-4-imidazolecarboxamide (R04560, EC 2.1.2.3). Catalysed by phosphoribosylaminoimidazolecarboxamide formyltransferase / IMP cyclohydrolase: purH (PZB72_13030).
(11) 1-(5'-Phosphoribosyl)-5-formamido-4-imidazolecarboxamide <=> IMP. IMP + H2O <=> 1-(5'-Phosphoribosyl)-5-formamido-4-imidazolecarboxamide (R01127, EC 3.5.4.10). Catalysed by phosphoribosylaminoimidazolecarboxamide formyltransferase / IMP cyclohydrolase: purH.

[Gluconeogenesis, oxaloacetate => fructose-6P (module M00003, complete in this genome)]
(1) Oxaloacetate <=> Phosphoenolpyruvate. ATP + Oxaloacetate <=> ADP + Phosphoenolpyruvate + CO2 (R00341, EC 4.1.1.49). Catalysed by phosphoenolpyruvate carboxykinase (ATP): pckA (PZB72_16935).
(2) Phosphoenolpyruvate <=> 2-Phospho-D-glycerate. Reaction R00658 (eno), as in step 9 of module M00001.
(3) 2-Phospho-D-glycerate <=> 3-Phospho-D-glycerate. Reaction R01518 (gpmI), as in step 8 of module M00001.
(4) 3-Phospho-D-glycerate <=> 3-Phospho-D-glyceroyl phosphate. Reaction R01512 (PZB72_22050), as in step 7 of module M00001.
(5) 3-Phospho-D-glyceroyl phosphate <=> D-Glyceraldehyde 3-phosphate. Reaction R01061 or R01063.
(6) D-Glyceraldehyde 3-phosphate <=> Glycerone phosphate. Reaction R01015 (tpiA), as in step 5 of module M00001.
(7) Glycerone phosphate + D-Glyceraldehyde 3-phosphate <=> D-Fructose 1,6-bisphosphate. Reaction R01068 (fbaA), as in step 4 of module M00001.
(8) D-Fructose 1,6-bisphosphate <=> D-Fructose 6-phosphate. D-Fructose 1,6-bisphosphate + H2O <=> D-Fructose 6-phosphate + Orthophosphate (R00762, EC 3.1.3.11). Catalysed by fructose-1,6-bisphosphatase I: fbp (PZB72_10740).

[Lysine biosynthesis, DAP aminotransferase pathway, aspartate => lysine (module M00527, complete in this genome)]
(1) L-Aspartate <=> 4-Phospho-L-aspartate. ATP + L-Aspartate <=> ADP + 4-Phospho-L-aspartate (R00480, EC 2.7.2.4). Catalysed by bifunctional aspartokinase / homoserine dehydrogenase 1: thrA (PZB72_15470).
(2) 4-Phospho-L-aspartate <=> L-Aspartate 4-semialdehyde. Reaction R02291.
(3) L-Aspartate 4-semialdehyde <=> (2S,4S)-4-Hydroxy-2,3,4,5-tetrahydrodipicolinate. L-Aspartate 4-semialdehyde + Pyruvate <=> (2S,4S)-4-Hydroxy-2,3,4,5-tetrahydrodipicolinate + H2O (R10147, EC 4.3.3.7). Catalysed by 4-hydroxy-tetrahydrodipicolinate synthase: PZB72_05805.
(4) (2S,4S)-4-Hydroxy-2,3,4,5-tetrahydrodipicolinate <=> 2,3,4,5-Tetrahydrodipicolinate. 2,3,4,5-Tetrahydrodipicolinate + NAD+ + H2O <=> (2S,4S)-4-Hydroxy-2,3,4,5-tetrahydrodipicolinate + NADH + H+ (R04198, EC 1.17.1.8). Catalysed by 4-hydroxy-tetrahydrodipicolinate reductase: dapB (PZB72_26710). Alternatively: 2,3,4,5-Tetrahydrodipicolinate + NADP+ + H2O <=> (2S,4S)-4-Hydroxy-2,3,4,5-tetrahydrodipicolinate + NADPH + H+ (R04199, EC 1.17.1.8). Catalysed by 4-hydroxy-tetrahydrodipicolinate reductase: dapB.
(5) 2,3,4,5-Tetrahydrodipicolinate <=> LL-2,6-Diaminoheptanedioate. Reaction R07613.
(6) LL-2,6-Diaminoheptanedioate <=> meso-2,6-Diaminoheptanedioate (R02735, EC 5.1.1.7). Catalysed by diaminopimelate epimerase: dapF (PZB72_20720).
(7) meso-2,6-Diaminoheptanedioate <=> L-Lysine. meso-2,6-Diaminoheptanedioate <=> L-Lysine + CO2 (R00451, EC 4.1.1.20). Catalysed by diaminopimelate decarboxylase: lysA (PZB72_15785).

[Citrate cycle, second carbon oxidation, 2-oxoglutarate => oxaloacetate (module M00011, complete in this genome)]
(1) 2-Oxoglutarate + Enzyme N6-(lipoyl)lysine => [Dihydrolipoyllysine-residue succinyltransferase] S-succinyldihydrolipoyllysine. Reaction R00621 then R03316 or R01700.
(2) [Dihydrolipoyllysine-residue succinyltransferase] S-succinyldihydrolipoyllysine => Succinyl-CoA + Enzyme N6-(dihydrolipoyl)lysine. Reaction R02570.
(3) Enzyme N6-(dihydrolipoyl)lysine <=> Enzyme N6-(lipoyl)lysine. Enzyme N6-(dihydrolipoyl)lysine + NAD+ <=> Enzyme N6-(lipoyl)lysine + NADH + H+ (R07618, EC 1.8.1.4). Catalysed by dihydrolipoyl dehydrogenase: lpdA (PZB72_01545), lpdA (PZB72_15500), lpdA (PZB72_17310).
(4) Succinyl-CoA <=> Succinate. ATP + Succinate + CoA <=> ADP + Orthophosphate + Succinyl-CoA (R00405, EC 6.2.1.5). Catalysed by succinyl-CoA synthetase alpha subunit: sucD (PZB72_16620); succinyl-CoA synthetase beta subunit: sucC (PZB72_26605).
(5) Succinate <=> Fumarate. Quinone + Succinate <=> Hydroquinone + Fumarate (R02164, EC 1.3.5.1). Catalysed by succinate dehydrogenase flavoprotein subunit: PZB72_01895.
(6) Fumarate <=> (S)-Malate. (S)-Malate <=> Fumarate + H2O (R01082, EC 4.2.1.2). Catalysed by fumarate hydratase, class II: fumC (PZB72_13400).
(7) (S)-Malate <=> Oxaloacetate. (S)-Malate + NAD+ <=> Oxaloacetate + NADH + H+ (R00342, EC 1.1.1.37). Catalysed by malate dehydrogenase: mdh (PZB72_08750).

[Betaine biosynthesis, choline => betaine (module M00555, complete in this genome)]
(1) Choline <=> Betaine aldehyde. Choline + Oxygen <=> Betaine aldehyde + Hydrogen peroxide (R01022, EC 1.1.3.17). Catalysed by choline oxidase: PZB72_06305.
(2) Betaine aldehyde <=> Betaine. Betaine aldehyde + NAD+ + H2O <=> Betaine + NADH + 2 H+ (R02565, EC 1.2.1.8). Catalysed by betaine-aldehyde dehydrogenase: betB (PZB72_06310). Alternatively: Betaine aldehyde + NADP+ + H2O <=> Betaine + NADPH + 2 H+ (R02566, EC 1.2.1.8). Catalysed by betaine-aldehyde dehydrogenase: betB. Alternatively: Betaine aldehyde + Oxygen + H2O <=> Betaine + Hydrogen peroxide (R08211, EC 1.1.3.17). Catalysed by choline oxidase: PZB72_06305.

[Glycine cleavage system (module M00621, complete in this genome)]
(1) Glycine + Lipoylprotein <=> [Protein]-S8-aminomethyldihydrolipoyllysine + CO2 (R03425, EC 1.4.4.2). Catalysed by glycine cleavage system P protein (glycine dehydrogenase): gcvP (PZB72_09315).
(2) [Protein]-S8-aminomethyldihydrolipoyllysine + Tetrahydrofolate <=> Dihydrolipoylprotein + 5,10-Methylenetetrahydrofolate + Ammonia (R04125, EC 2.1.2.10). Catalysed by glycine cleavage system T protein (aminomethyltransferase): gcvT (PZB72_14125).
(3) Dihydrolipoylprotein <=> Lipoylprotein. Dihydrolipoylprotein + NAD+ <=> Lipoylprotein + NADH + H+ (R03815, EC 1.8.1.4). Catalysed by dihydrolipoyl dehydrogenase: lpdA.
(4) From the substrate of step 2: Glycine + Tetrahydrofolate <=> Ammonia + 5,10-Methylenetetrahydrofolate. Glycine + Tetrahydrofolate + NAD+ <=> 5,10-Methylenetetrahydrofolate + Ammonia + CO2 + NADH + H+ (R01221, EC 1.4.1.27). Catalysed by glycine cleavage system P protein (glycine dehydrogenase): gcvP; dihydrolipoyl dehydrogenase: lpdA; glycine cleavage system T protein (aminomethyltransferase): gcvT; glycine cleavage system H protein: gcvH (PZB72_04360).

[Leucine biosynthesis, 2-oxoisovalerate => 2-oxoisocaproate (module M00432, complete in this genome)]
(1) 3-Methyl-2-oxobutanoic acid + Acetyl-CoA <=> alpha-Isopropylmalate. alpha-Isopropylmalate + CoA <=> Acetyl-CoA + 3-Methyl-2-oxobutanoic acid + H2O (R01213, EC 2.3.3.13). Catalysed by 2-isopropylmalate synthase: PZB72_01780.
(2) alpha-Isopropylmalate => (2R,3S)-3-Isopropylmalate. alpha-Isopropylmalate <=> 2-Isopropylmaleate + H2O (R03968, EC 4.2.1.33). Catalysed by 3-isopropylmalate/(R)-2-methylmalate dehydratase large subunit: leuC (PZB72_01785); 3-isopropylmalate/(R)-2-methylmalate dehydratase small subunit: leuD (PZB72_01795). Then: (2R,3S)-3-Isopropylmalate <=> 2-Isopropylmaleate + H2O (R04001, EC 4.2.1.33). Catalysed by 3-isopropylmalate/(R)-2-methylmalate dehydratase large subunit: leuC; 3-isopropylmalate/(R)-2-methylmalate dehydratase small subunit: leuD.
(3) (2R,3S)-3-Isopropylmalate <=> 4-Methyl-2-oxopentanoate. (2R,3S)-3-Isopropylmalate + NAD+ <=> (2S)-2-Isopropyl-3-oxosuccinate + NADH + H+ (R04426, EC 1.1.1.85). Catalysed by 3-isopropylmalate dehydrogenase: leuB (PZB72_01800). Then: 4-Methyl-2-oxopentanoate + CO2 <=> (2S)-2-Isopropyl-3-oxosuccinate (R01652). Non-enzymatic.

[Lipoic acid biosynthesis, plants and bacteria, octanoyl-ACP => dihydrolipoyl-E2/H (module M00881, complete in this genome)]
(1) Octanoyl-[acp] <=> [Lipoyl-carrier protein E2]-N6-octanoyl-L-lysine. Octanoyl-[acp] + Lipoyl-carrier protein E2 <=> [Lipoyl-carrier protein E2]-N6-octanoyl-L-lysine + Acyl-carrier protein (R12427, EC 2.3.1.181). Catalysed by lipoyl(octanoyl) transferase: lipB (PZB72_13550).
(2) [Lipoyl-carrier protein E2]-N6-octanoyl-L-lysine <=> Enzyme N6-(dihydrolipoyl)lysine. [Lipoyl-carrier protein E2]-N6-octanoyl-L-lysine + [Fe-S] cluster scaffold protein carrying a [4Fe-4S]2+ cluster + 2 S-Adenosyl-L-methionine + 2 Reduced [2Fe-2S] ferredoxin + 8 H+ <=> Enzyme N6-(dihydrolipoyl)lysine + [Fe-S] cluster scaffold protein + 2 Hydrogen sulfide + 4 Fe2+ + 2 L-Methionine + 2 5'-Deoxyadenosine + 2 Oxidized [2Fe-2S] ferredoxin (R12423, EC 2.8.1.8). Catalysed by lipoyl synthase: lipA (PZB72_03985).
(3) From the substrate of step 1: Octanoyl-[acp] <=> [Glycine cleavage system H]-N6-octanoyl-L-lysine. Octanoyl-[acp] + Glycine cleavage system H <=> [Glycine cleavage system H]-N6-octanoyl-L-lysine + Acyl-carrier protein (R12428, EC 2.3.1.181). Catalysed by lipoyl(octanoyl) transferase: lipB.
(4) [Glycine cleavage system H]-N6-octanoyl-L-lysine <=> Dihydrolipoylprotein. [Glycine cleavage system H]-N6-octanoyl-L-lysine + [Fe-S] cluster scaffold protein carrying a [4Fe-4S]2+ cluster + 2 S-Adenosyl-L-methionine + 2 Reduced [2Fe-2S] ferredoxin + 8 H+ <=> Dihydrolipoylprotein + [Fe-S] cluster scaffold protein + 2 Hydrogen sulfide + 4 Fe2+ + 2 L-Methionine + 2 5'-Deoxyadenosine + 2 Oxidized [2Fe-2S] ferredoxin (R12424, EC 2.8.1.8). Catalysed by lipoyl synthase: lipA.

[ADP-LDmanHep biosynthesis, sedoheptulose-7P => ADP-LDmanHep (module M00064, complete in this genome)]
(1) Sedoheptulose 7-phosphate <=> D-glycero-beta-D-manno-Heptose 7-phosphate (R05645, EC 5.3.1.28). Catalysed by D-sedoheptulose 7-phosphate isomerase: lpcA (PZB72_10180).
(2) D-glycero-beta-D-manno-Heptose 7-phosphate <=> D-glycero-beta-D-manno-Heptose 1,7-bisphosphate. Reaction R05646.
(3) D-glycero-beta-D-manno-Heptose 1,7-bisphosphate <=> D-glycero-beta-D-manno-Heptose 1-phosphate. Reaction R05647.
(4) D-glycero-beta-D-manno-Heptose 1-phosphate <=> ADP-D-glycero-beta-D-manno-heptose. ATP + D-glycero-beta-D-manno-Heptose 1-phosphate <=> Diphosphate + ADP-D-glycero-beta-D-manno-heptose (R05644, EC 2.7.7.70). Catalysed by D-glycero-beta-D-manno-heptose 1-phosphate adenylyltransferase: rfaE2 (PZB72_27680).
(5) ADP-D-glycero-beta-D-manno-heptose <=> ADP-L-glycero-beta-D-manno-heptose (R05176, EC 5.1.3.20). Catalysed by ADP-L-glycero-D-manno-heptose 6-epimerase: rfaD (PZB72_02535).

[Pantothenate biosynthesis, valine/L-aspartate => pantothenate (module M00119, complete in this genome)]
(1) L-Valine <=> 3-Methyl-2-oxobutanoic acid. Reaction R01214.
(2) 3-Methyl-2-oxobutanoic acid <=> 2-Dehydropantoate. 5,10-Methylenetetrahydrofolate + 3-Methyl-2-oxobutanoic acid + H2O <=> Tetrahydrofolate + 2-Dehydropantoate (R01226, EC 2.1.2.11). Catalysed by 3-methyl-2-oxobutanoate hydroxymethyltransferase: panB (PZB72_22870).
(3) 2-Dehydropantoate <=> (R)-Pantoate. Reaction R02472.
(4) New starting compound: L-Aspartate <=> beta-Alanine. L-Aspartate <=> beta-Alanine + CO2 (R00489, EC 4.1.1.11). Catalysed by aspartate 1-decarboxylase: panD (PZB72_16195).
(5) (R)-Pantoate + beta-Alanine <=> Pantothenate. ATP + (R)-Pantoate + beta-Alanine <=> AMP + Diphosphate + Pantothenate (R02473, EC 6.3.2.1). Catalysed by pantoate--beta-alanine ligase: panC (PZB72_16200).

[Assimilatory sulfate reduction, sulfate => H2S (module M00176, complete in this genome)]
(1) Sulfate <=> Adenylyl sulfate. ATP + Sulfate <=> Diphosphate + Adenylyl sulfate (R00529, EC 2.7.7.4). Catalysed by sulfate adenylyltransferase subunit 1: cysN (PZB72_15675); sulfate adenylyltransferase subunit 2: cysD (PZB72_15680).
(2) Adenylyl sulfate <=> 3'-Phosphoadenylyl sulfate. ATP + Adenylyl sulfate <=> ADP + 3'-Phosphoadenylyl sulfate (R00509, EC 2.7.1.25). Catalysed by adenylylsulfate kinase: cysC (PZB72_15685).
(3) 3'-Phosphoadenylyl sulfate <=> Sulfite. Reaction R02021.
(4) Sulfite <=> Hydrogen sulfide. Hydrogen sulfide + 3 NADP+ + 3 H2O <=> Sulfite + 3 NADPH + 3 H+ (R00858, EC 1.8.1.2). Catalysed by sulfite reductase (NADPH) hemoprotein beta-component: cysI (PZB72_29065).

[Proline metabolism (module M00972, complete in this genome)]
(1) L-Ornithine <=> L-Glutamate 5-semialdehyde. L-Ornithine + 2-Oxoglutarate <=> L-Glutamate 5-semialdehyde + L-Glutamate (R00667, EC 2.6.1.13). Catalysed by ornithine--oxo-acid transaminase: rocD (PZB72_04420).
(2) L-Glutamate 5-semialdehyde <=> (S)-1-Pyrroline-5-carboxylate. L-Glutamate 5-semialdehyde <=> (S)-1-Pyrroline-5-carboxylate + H2O (R03314). Non-enzymatic.
(3) (S)-1-Pyrroline-5-carboxylate <=> L-Proline. L-Proline + NAD+ <=> (S)-1-Pyrroline-5-carboxylate + NADH + H+ (R01248, EC 1.5.1.2). Catalysed by pyrroline-5-carboxylate reductase: proC (PZB72_28140). Alternatively: L-Proline + NADP+ <=> (S)-1-Pyrroline-5-carboxylate + NADPH + H+ (R01251, EC 1.5.1.2). Catalysed by pyrroline-5-carboxylate reductase: proC.
(4) L-Proline <=> (S)-1-Pyrroline-5-carboxylate. Reaction R01253.

[dTDP-L-Rha biosynthesis, Glc-1P => dTDP-L-Rha (module M00793, complete in this genome)]
(1) D-Glucose 1-phosphate <=> dTDP-glucose. Reaction R02328.
(2) dTDP-glucose <=> dTDP-4-oxo-6-deoxy-D-glucose. Reaction R06513.
(3) dTDP-4-oxo-6-deoxy-D-glucose <=> dTDP-4-dehydro-beta-L-rhamnose (R06514, EC 5.1.3.13). Catalysed by dTDP-4-dehydrorhamnose 3,5-epimerase: rfbC (PZB72_07575), rfbC (PZB72_21450).
(4) dTDP-4-dehydro-beta-L-rhamnose <=> dTDP-L-rhamnose. dTDP-L-rhamnose + NADP+ <=> dTDP-4-dehydro-beta-L-rhamnose + NADPH + H+ (R02777, EC 1.1.1.133). Catalysed by dTDP-4-dehydrorhamnose reductase: rfbD (PZB72_07715).

[Heme biosynthesis, bacteria, glutamyl-tRNA => coproporphyrin III => heme (module M00926, partly present)]
(1) L-Glutamyl-tRNA(Glu) <=> (S)-4-Amino-5-oxopentanoate. Reaction R04109 (hemA), as in step 2 of module M00121.
(2) (S)-4-Amino-5-oxopentanoate <=> 5-Aminolevulinate. Reaction R02272 (hemL), as in step 3 of module M00121.
(3) 5-Aminolevulinate <=> Porphobilinogen. Reaction R00036 (hemB), as in step 4 of module M00121.
(4) Porphobilinogen <=> Hydroxymethylbilane. Reaction R00084 (hemC), as in step 5 of module M00121.
(5) Hydroxymethylbilane <=> Uroporphyrinogen III. Reaction R03165.
(6) Uroporphyrinogen III <=> Coproporphyrinogen III. Reaction R03197 (hemE), as in step 7 of module M00121.
(7) Coproporphyrinogen III <=> Coproporphyrin III. Coproporphyrinogen III + 3 Oxygen <=> Coproporphyrin III + 3 Hydrogen peroxide (R04178, EC 1.3.3.15). Catalysed by protoporphyrinogen/coproporphyrinogen III oxidase: hemG.
(8) Coproporphyrin III <=> Fe-coproporphyrin III. Fe-coproporphyrin III + 2 H+ <=> Coproporphyrin III + Fe2+ (R11329, EC 4.99.1.9). Catalysed by protoporphyrin/coproporphyrin ferrochelatase: hemH.
(9) Fe-coproporphyrin III <=> Heme. Reaction R11522.

[Histidine biosynthesis, PRPP => histidine (module M00026, partly present)]
(1) 5-Phospho-alpha-D-ribose 1-diphosphate <=> 1-(5-Phospho-D-ribosyl)-ATP. 1-(5-Phospho-D-ribosyl)-ATP + Diphosphate <=> ATP + 5-Phospho-alpha-D-ribose 1-diphosphate (R01071, EC 2.4.2.17). Catalysed by ATP phosphoribosyltransferase: hisG (PZB72_23195).
(2) 1-(5-Phospho-D-ribosyl)-ATP <=> Phosphoribosyl-AMP. Reaction R04035.
(3) Phosphoribosyl-AMP <=> 5-(5-Phospho-D-ribosylaminoformimino)-1-(5-phosphoribosyl)-imidazole-4-carboxamide. Reaction R04037.
(4) 5-(5-Phospho-D-ribosylaminoformimino)-1-(5-phosphoribosyl)-imidazole-4-carboxamide <=> N-(5'-Phospho-D-1'-ribulosylformimino)-5-amino-1-(5''-phospho-D-ribosyl)-4-imidazolecarboxamide. Reaction R04640.
(5) N-(5'-Phospho-D-1'-ribulosylformimino)-5-amino-1-(5''-phospho-D-ribosyl)-4-imidazolecarboxamide <=> D-erythro-1-(Imidazol-4-yl)glycerol 3-phosphate. N-(5'-Phospho-D-1'-ribulosylformimino)-5-amino-1-(5''-phospho-D-ribosyl)-4-imidazolecarboxamide + L-Glutamine <=> D-erythro-1-(Imidazol-4-yl)glycerol 3-phosphate + 1-(5'-Phosphoribosyl)-5-amino-4-imidazolecarboxamide + L-Glutamate (R04558, EC 4.3.2.10). Catalysed by imidazole glycerol-phosphate synthase subunit HisF: hisF (PZB72_01645); imidazole glycerol-phosphate synthase subunit HisH: hisH (PZB72_01655).
(6) D-erythro-1-(Imidazol-4-yl)glycerol 3-phosphate <=> 3-(Imidazol-4-yl)-2-oxopropyl phosphate. D-erythro-1-(Imidazol-4-yl)glycerol 3-phosphate <=> 3-(Imidazol-4-yl)-2-oxopropyl phosphate + H2O (R03457, EC 4.2.1.19). Catalysed by imidazoleglycerol-phosphate dehydratase / histidinol-phosphatase: hisB (PZB72_08630).
(7) 3-(Imidazol-4-yl)-2-oxopropyl phosphate <=> L-Histidinol phosphate. Reaction R03243.
(8) L-Histidinol phosphate <=> L-Histidinol. L-Histidinol phosphate + H2O <=> L-Histidinol + Orthophosphate (R03013, EC 3.1.3.15). Catalysed by imidazoleglycerol-phosphate dehydratase / histidinol-phosphatase: hisB.
(9) L-Histidinol <=> L-Histidinal. L-Histidinol + NAD+ <=> L-Histidinal + NADH + H+ (R03012, EC 1.1.1.23). Catalysed by histidinol dehydrogenase: hisD (PZB72_23190).
(10) L-Histidinal <=> L-Histidine. L-Histidinal + H2O + NAD+ <=> L-Histidine + NADH + H+ (R01163, EC 1.1.1.23). Catalysed by histidinol dehydrogenase: hisD.

[Methionine biosynthesis, aspartate => homoserine => methionine (module M00017, partly present)]
(1) L-Aspartate <=> 4-Phospho-L-aspartate. Reaction R00480 (thrA), as in step 1 of module M00527.
(2) 4-Phospho-L-aspartate <=> L-Aspartate 4-semialdehyde. Reaction R02291.
(3) L-Aspartate 4-semialdehyde <=> L-Homoserine. L-Homoserine + NAD+ <=> L-Aspartate 4-semialdehyde + NADH + H+ (R01773, EC 1.1.1.3). Catalysed by bifunctional aspartokinase / homoserine dehydrogenase 1: thrA. Alternatively: L-Homoserine + NADP+ <=> L-Aspartate 4-semialdehyde + NADPH + H+ (R01775, EC 1.1.1.3). Catalysed by bifunctional aspartokinase / homoserine dehydrogenase 1: thrA.
(4) L-Homoserine <=> O-Succinyl-L-homoserine. Succinyl-CoA + L-Homoserine <=> CoA + O-Succinyl-L-homoserine (R01777, EC 2.3.1.46). Catalysed by homoserine O-acetyltransferase/O-succinyltransferase: metX (PZB72_08270).
(5) O-Succinyl-L-homoserine <=> L-Cystathionine. Reaction R03260.
(6) From the product of step 3: L-Homoserine <=> O-Phospho-L-homoserine. ATP + L-Homoserine <=> ADP + O-Phospho-L-homoserine (R01771, EC 2.7.1.39). Catalysed by homoserine kinase: PZB72_16810.
(7) O-Phospho-L-homoserine <=> L-Cystathionine. Reaction R13363.
(8) L-Cystathionine <=> L-Homocysteine. Reaction R01286.
(9) L-Homocysteine <=> L-Methionine. 5-Methyltetrahydrofolate + L-Homocysteine <=> Tetrahydrofolate + L-Methionine (R00946, EC 2.1.1.13). Catalysed by 5-methyltetrahydrofolate--homocysteine methyltransferase: metH (PZB72_17590).

[C5 isoprenoid biosynthesis, non-mevalonate pathway (module M00096, partly present)]
(1) D-Glyceraldehyde 3-phosphate + Pyruvate <=> 1-Deoxy-D-xylulose 5-phosphate. Pyruvate + D-Glyceraldehyde 3-phosphate <=> 1-Deoxy-D-xylulose 5-phosphate + CO2 (R05636, EC 2.2.1.7). Catalysed by 1-deoxy-D-xylulose-5-phosphate synthase: dxs (PZB72_16455).
(2) 1-Deoxy-D-xylulose 5-phosphate <=> 2-C-Methyl-D-erythritol 4-phosphate. Reaction R05688.
(3) 2-C-Methyl-D-erythritol 4-phosphate <=> 4-(Cytidine 5'-diphospho)-2-C-methyl-D-erythritol. Reaction R05633.
(4) 4-(Cytidine 5'-diphospho)-2-C-methyl-D-erythritol <=> 2-Phospho-4-(cytidine 5'-diphospho)-2-C-methyl-D-erythritol. 4-(Cytidine 5'-diphospho)-2-C-methyl-D-erythritol + ATP <=> 2-Phospho-4-(cytidine 5'-diphospho)-2-C-methyl-D-erythritol + ADP (R05634, EC 2.7.1.148). Catalysed by 4-diphosphocytidyl-2-C-methyl-D-erythritol kinase: ispE (PZB72_18290).
(5) 2-Phospho-4-(cytidine 5'-diphospho)-2-C-methyl-D-erythritol <=> 2-C-Methyl-D-erythritol 2,4-cyclodiphosphate. 2-Phospho-4-(cytidine 5'-diphospho)-2-C-methyl-D-erythritol <=> 2-C-Methyl-D-erythritol 2,4-cyclodiphosphate + CMP (R05637, EC 4.6.1.12). Catalysed by 2-C-methyl-D-erythritol 2,4-cyclodiphosphate synthase: ispF (PZB72_01385).
(6) 2-C-Methyl-D-erythritol 2,4-cyclodiphosphate <=> 1-Hydroxy-2-methyl-2-butenyl 4-diphosphate. 2-C-Methyl-D-erythritol 2,4-cyclodiphosphate + 2 Reduced ferredoxin <=> 1-Hydroxy-2-methyl-2-butenyl 4-diphosphate + H2O + 2 Oxidized ferredoxin (R08689, EC 1.17.7.1). Catalysed by (E)-4-hydroxy-3-methylbut-2-enyl-diphosphate synthase: ispG (PZB72_00660). Alternatively: 1-Hydroxy-2-methyl-2-butenyl 4-diphosphate + H2O + Oxidized flavodoxin <=> 2-C-Methyl-D-erythritol 2,4-cyclodiphosphate + Reduced flavodoxin (R10859, EC 1.17.7.3). Catalysed by (E)-4-hydroxy-3-methylbut-2-enyl-diphosphate synthase: ispG.
(7) 1-Hydroxy-2-methyl-2-butenyl 4-diphosphate <=> Isopentenyl diphosphate. Reaction R05884.
(8) Isopentenyl diphosphate <=> Dimethylallyl diphosphate. Reaction R01123.

[Shikimate pathway, phosphoenolpyruvate + erythrose-4P => chorismate (module M00022, partly present)]
(1) Phosphoenolpyruvate + D-Erythrose 4-phosphate <=> 2-Dehydro-3-deoxy-D-arabino-heptonate 7-phosphate. Phosphoenolpyruvate + D-Erythrose 4-phosphate + H2O <=> 2-Dehydro-3-deoxy-D-arabino-heptonate 7-phosphate + Orthophosphate (R01826, EC 2.5.1.54). Catalysed by 3-deoxy-7-phosphoheptulonate synthase: aroF (PZB72_07620).
(2) 2-Dehydro-3-deoxy-D-arabino-heptonate 7-phosphate <=> 3-Dehydroquinate. 2-Dehydro-3-deoxy-D-arabino-heptonate 7-phosphate <=> 3-Dehydroquinate + Orthophosphate (R03083, EC 4.2.3.4). Catalysed by 3-dehydroquinate synthase: aroB (PZB72_22245).
(3) 3-Dehydroquinate <=> 3-Dehydroshikimate. 3-Dehydroquinate <=> 3-Dehydroshikimate + H2O (R03084, EC 4.2.1.10). Catalysed by 3-dehydroquinate dehydratase II: aroQ (PZB72_23680).
(4) 3-Dehydroshikimate <=> Shikimate. Reaction R02413.
(5) Shikimate <=> Shikimate 3-phosphate. Reaction R02412.
(6) Shikimate 3-phosphate <=> 5-O-(1-Carboxyvinyl)-3-phosphoshikimate. Reaction R03460.
(7) 5-O-(1-Carboxyvinyl)-3-phosphoshikimate <=> Chorismate. 5-O-(1-Carboxyvinyl)-3-phosphoshikimate <=> Chorismate + Orthophosphate (R01714, EC 4.2.3.5). Catalysed by chorismate synthase: aroC (PZB72_16975).

[Guanine ribonucleotide biosynthesis, IMP => GDP,GTP (module M00050, partly present)]
(1) IMP <=> Xanthosine 5'-phosphate. IMP + NAD+ + H2O <=> Xanthosine 5'-phosphate + NADH + H+ (R01130, EC 1.1.1.205). Catalysed by IMP dehydrogenase: guaB (PZB72_19475).
(2) Xanthosine 5'-phosphate <=> GMP. ATP + Xanthosine 5'-phosphate + Ammonia <=> AMP + Diphosphate + GMP (R01230, EC 6.3.5.2). Catalysed by GMP synthase (glutamine-hydrolysing): guaA (PZB72_08650). Alternatively: ATP + Xanthosine 5'-phosphate + L-Glutamine + H2O <=> AMP + Diphosphate + GMP + L-Glutamate (R01231, EC 6.3.5.2). Catalysed by GMP synthase (glutamine-hydrolysing): guaA.
(3) GMP <=> GDP. ATP + GMP <=> ADP + GDP (R00332, EC 2.7.4.8). Catalysed by guanylate kinase: gmk (PZB72_13300).
(4) GDP <=> GTP. Reaction R00330.

[Pentose phosphate pathway, oxidative phase, glucose-6P => ribulose-5P (module M00006, partly present)]
(1) beta-D-Glucose 6-phosphate <=> D-Glucono-1,5-lactone 6-phosphate. beta-D-Glucose 6-phosphate + NADP+ <=> D-Glucono-1,5-lactone 6-phosphate + NADPH + H+ (R02736, EC 1.1.1.363, 1.1.1.49). Catalysed by glucose-6-phosphate 1-dehydrogenase: zwf (PZB72_28460). Alternatively: beta-D-Glucose 6-phosphate + NAD+ <=> D-Glucono-1,5-lactone 6-phosphate + NADH + H+ (R10907, EC 1.1.1.363). Catalysed by glucose-6-phosphate 1-dehydrogenase: zwf.
(2) D-Glucono-1,5-lactone 6-phosphate <=> 6-Phospho-D-gluconate. Reaction R02035.
(3) 6-Phospho-D-gluconate <=> D-Ribulose 5-phosphate. 6-Phospho-D-gluconate + NADP+ <=> D-Ribulose 5-phosphate + CO2 + NADPH + H+ (R01528, EC 1.1.1.44). Catalysed by 6-phosphogluconate dehydrogenase: gndA (PZB72_28455). Alternatively: 6-Phospho-D-gluconate + NAD+ <=> D-Ribulose 5-phosphate + CO2 + NADH + H+ (R10221, EC 1.1.1.343). Catalysed by 6-phosphogluconate dehydrogenase: gndA.
